Pathway: Oxidative phosphorylation - Aquimarina sp. AD10
KEGG pathway aqd00190
Organism: Aquimarina sp. AD10 (Prokaryotes > Bacteria > Bacteroidota > Aquimarina)
Derived from the reference map by orthology, which does not show that the pathway is active here.
Only part of this genome's gene assignments is listed here.
Class: Metabolism > Energy metabolism

[Reactions]
  Succinate + Quinone => Fumarate + Hydroquinone. Quinone + Succinate <=> Hydroquinone + Fumarate (R02164, EC 1.3.5.1). Catalysed by succinate dehydrogenase flavoprotein subunit: D1816_14440; succinate dehydrogenase iron-sulfur subunit: D1816_14435; succinate dehydrogenase cytochrome b subunit: D1816_14445.

[Other genes on the map]
  D1816_08435: cytochrome d ubiquinol oxidase subunit II [K00426; EC 7.1.1.7]
  ppk1 (D1816_05250): polyphosphate kinase [K00937; EC 2.7.4.1]
  ppk1 (D1816_21460): polyphosphate kinase [K00937; EC 2.7.4.1]
  atpB (D1816_16035): F-type H+-transporting ATPase subunit a [K02108]
  atpE (D1816_16030): F-type H+-transporting ATPase subunit c [K02110]
  atpH (D1816_16020): F-type H+-transporting ATPase subunit delta [K02113]
  atpG (D1816_16010): F-type H+-transporting ATPase subunit gamma [K02115]
  cyoE (D1816_12795): heme o synthase [K02257; EC 2.5.1.141]
  ccoN (D1816_18730): cytochrome c oxidase cbb3-type subunit I/II [K15862; EC 7.1.1.9]

[Modules complete in this genome]
  Cytochrome c oxidase, cbb3-type (M00156)
  F-type ATPase, prokaryotes and chloroplasts (M00157)
